Cardiolipin Biosynthesis CL(20:4(5Z,8Z,11Z,14Z)/20:5(5Z,8Z,11Z,14Z,17Z)/18:2(9Z,12Z)/20:2(11Z,14Z)) (SMP0337860)

Organism: Mus musculus
Category: Metabolite Pathway / Metabolic

Summary:
Cardiolipin (CL) is an important component of the inner mitochondrial membrane where it constitutes about 20% of the total lipid composition. It is essential for the optimal function of numerous enzymes that are involved in mitochondrial energy metabolism (Wikipedia). Cardiolipin biosynthesis occurs mainly in the mitochondria, but there also exists an alternative synthesis route for CDP-diacylglycerol that takes place in the endoplasmic reticulum. This second route may supplement this pathway. All membrane-localized enzymes are coloured dark green in the image. First, dihydroxyacetone phosphate (or glycerone phosphate) from glycolysis is used by the cytosolic enzyme glycerol-3-phosphate dehydrogenase [NAD(+)] to synthesize sn-glycerol 3-phosphate. Second, the mitochondrial outer membrane enzyme glycerol-3-phosphate acyltransferase esterifies an acyl-group to the sn-1 position of sn-glycerol 3-phosphate to form 1-acyl-sn-glycerol 3-phosphate (lysophosphatidic acid or LPA). Third, the enzyme 1-acyl-sn-glycerol-3-phosphate acyltransferase converts LPA into phosphatidic acid (PA or 1,2-diacyl-sn-glycerol 3-phosphate) by esterifying an acyl-group to the sn-2 position of the glycerol backbone. PA is then transferred to the inner mitochondrial membrane to continue cardiolipin synthesis. Fourth, magnesium-dependent phosphatidate cytidylyltransferase catalyzes the conversion of PA into CDP-diacylglycerol. Fifth, CDP-diacylglycerol--glycerol-3-phosphate 3-phosphatidyltransferase synthesizes phosphatidylglycerophosphate (PGP). Sixth, phosphatidylglycerophosphatase and protein-tyrosine phosphatase dephosphorylates PGP to form phosphatidylglycerol (PG). Last, cardiolipin synthase catalyzes the synthesis of cardiolipin by transferring a phosphatidyl group from a second CDP-diacylglycerol to PG. It requires a divalent metal cation cofactor.

Metabolites:
1-Acyl-sn-glycerol 3-phosphate ; Adipocyte; Adipose; Differentiation; Morin; Protein; Transcriptional Regulation

References:
PMID 3027100, PMID 3755721, PMID 3015943, PMID 1721057, PMID 16682971, PMID 16141072